Organism: Mus musculus
Category: Metabolic
Propagated by homology from PW040954

Summary:
A triglyceride (TG, triacylglycerol, TAG, or triacylglyceride) is an ester derived from glycerol and three fatty acids. Triglycerides are the main constituents of body fat in humans and other animals, as well as vegetable fat. They are also present in the blood to enable the bidirectional transference of adipose fat and blood glucose from the liver, and are a major component of human skin oils. (Wikipedia) De novo biosynthesis of triglycerides is also known as the phosphatidic acid pathway, and it is mainly associated with the liver and adipose tissue. All membrane-localized enzymes are coloured dark green in the image. First, dihydroxyacetone phosphate (or glycerone phosphate) from glycolysis is used by the cytosolic enzyme glycerol-3-phosphate dehydrogenase [NAD(+)] to synthesize sn-glycerol 3-phosphate. Second, the mitochondrial outer membrane enzyme glycerol-3-phosphate acyltransferase esterifies an acyl-group to the sn-1 position of sn-glycerol 3-phosphate to form 1-acyl-sn-glycerol 3-phosphate (lysophosphatidic acid or LPA). The next three steps are localized to the endoplasmic reticulum membrane. The enzyme 1-acyl-sn-glycerol-3-phosphate acyltransferase converts LPA into phosphatidic acid (1,2-diacyl-sn-glycerol 3-phosphate) by esterifying an acyl-group to the sn-2 position of the glycerol backbone. Next, magnesium-dependent phosphatidate phosphatase catalyzes the conversion of phosphatidic acid into diacylglycerol. Last, the enzyme diacylglycerol O-acyltransferase synthesizes triacylglycerol from diacylglycerol and a fatty acyl-CoA.

Proteins:
Glycerol-3-phosphate dehydrogenase [NAD(+)], cytoplasmic (Gpd1, P13707)

Metabolites:
Coenzyme A; DG(i-20:0/18:0/0:0); Dihydroxyacetone phosphate; Glycerol 3-phosphate; Heneicosanoyl-CoA; Hydrogen Ion; Isoeicosanoyl-CoA; LysoPA(i-20:0/0:0); NAD; NADH; PA(i-20:0/18:0); Phosphate; Stearoyl-CoA; TG(i-20:0/18:0/21:0); Water

Reactions among these elements:
1. Dihydroxyacetone phosphate + NADH => Glycerol 3-phosphate + NAD; enzyme: Glycerol-3-phosphate dehydrogenase [NAD(+)], cytoplasmic (Gpd1)
2. Isoeicosanoyl-CoA + Glycerol 3-phosphate => Coenzyme A + LysoPA(i-20:0/0:0); enzyme: Glycerol-3-phosphate acyltransferase (Gpam)
3. LysoPA(i-20:0/0:0) + Stearoyl-CoA => Coenzyme A + PA(i-20:0/18:0); enzyme: 1-Acyl-sn-glycerol-3-phosphate acyltransferase (Agpat2)
4. PA(i-20:0/18:0) + Water => DG(i-20:0/18:0/0:0) + Phosphate; enzyme: Phosphatidate phosphatase (Lpin1)
5. DG(i-20:0/18:0/0:0) + Heneicosanoyl-CoA => TG(i-20:0/18:0/21:0) + Coenzyme A; enzyme: Diacylglycerol O-acyltransferase

Pathway: De Novo Triacylglycerol Biosynthesis TG(i-20:0/18:0/21:0) (PW149245)